One subsystem of Path2Models BMID000000140626, a genome-scale metabolic model of Ethanoligenens harbinense (strain DSM 18485 / JCM 12961 / CGMCC 1.5033 / YUAN-3): 1 reaction and 1 gene.
The model assigns no subsystems; reactions are grouped by the KEGG pathway of their KEGG reaction, so a group may be only a fragment of its pathway. Arrows are two-way because the pipeline did not curate directions.

- 2,4-Diamino-6-nitrotoluene <=> 2,4-Diamino-6-hydroxylaminotoluene in the intracellular. R08034 (EC 1.12.7.2, 1.12.99.6, 1.2.7.1, 1.2.7.4, 1.2.99.2, 2.1.1.245), encoded by Ethha_2302.

Subsystem: Nitrotoluene degradation